Arginine biosynthesis - Escherichia coli 55989 (EAEC)
KEGG pathway eck00220
Organism: Escherichia coli 55989 (EAEC) (Prokaryotes > Bacteria > Enterobacteria > Escherichia)
Projected from a reference pathway through KEGG orthologs, so not all of it need apply to this organism.
Class: Metabolism > Amino acid metabolism

Ornithine biosynthesis, glutamate => ornithine (module M00028, complete in this genome)
1) L-Glutamate => N-Acetyl-L-glutamate. Acetyl-CoA + L-Glutamate <=> CoA + N-Acetyl-L-glutamate (R00259, EC 2.3.1.1). Catalysed by amino-acid N-acetyltransferase: argA (EC55989_3094).
2) N-Acetyl-L-glutamate => N-Acetyl-L-glutamate 5-phosphate. ATP + N-Acetyl-L-glutamate <=> ADP + N-Acetyl-L-glutamate 5-phosphate (R02649, EC 2.7.2.8). Catalysed by acetylglutamate kinase: argB (EC55989_4441).
3) N-Acetyl-L-glutamate 5-phosphate => N-Acetyl-L-glutamate 5-semialdehyde. N-Acetyl-L-glutamate 5-semialdehyde + Orthophosphate + NADP+ <=> N-Acetyl-L-glutamate 5-phosphate + NADPH + H+ (R03443, EC 1.2.1.38). Catalysed by N-acetyl-gamma-glutamyl-phosphate reductase: argC (EC55989_4440).
4) N-Acetyl-L-glutamate 5-semialdehyde => N-Acetylornithine. N-Acetylornithine + 2-Oxoglutarate <=> N-Acetyl-L-glutamate 5-semialdehyde + L-Glutamate (R02283, EC 2.6.1.11). Catalysed by acetylornithine/N-succinyldiaminopimelate aminotransferase: argD (EC55989_3765).
5) N-Acetylornithine => L-Ornithine. N-Acetylornithine + H2O <=> Acetate + L-Ornithine (R00669, EC 3.5.1.16). Catalysed by acetylornithine deacetylase: argE (EC55989_4439).

Arginine biosynthesis, ornithine => arginine (module M00844, complete in this genome)
1) Carbamoyl phosphate + L-Ornithine => L-Citrulline. Carbamoyl phosphate + L-Ornithine <=> Orthophosphate + L-Citrulline (R01398, EC 2.1.3.3). Catalysed by ornithine carbamoyltransferase: argI (EC55989_4812).
2) L-Citrulline + L-Aspartate => N-(L-Arginino)succinate. ATP + L-Citrulline + L-Aspartate <=> AMP + Diphosphate + N-(L-Arginino)succinate (R01954, EC 6.3.4.5). Catalysed by argininosuccinate synthase: argG (EC55989_3591).
3) N-(L-Arginino)succinate => L-Arginine + Fumarate. N-(L-Arginino)succinate <=> Fumarate + L-Arginine (R01086, EC 4.3.2.1). Catalysed by argininosuccinate lyase: argH (EC55989_4442).

Ornithine-ammonia cycle (module M00978, partly present)
1) Ammonia => L-Glutamine. ATP + L-Glutamate + Ammonia <=> ADP + Orthophosphate + L-Glutamine (R00253, EC 6.3.1.2). Catalysed by glutamine synthetase: glnA (EC55989_4345).
2) L-Glutamine => Carbamoyl phosphate. 2 ATP + L-Glutamine + HCO3- + H2O <=> 2 ADP + Orthophosphate + L-Glutamate + Carbamoyl phosphate (R00575, EC 6.3.5.5). Catalysed by carbamoyl-phosphate synthase large subunit: carB (EC55989_0032); carbamoyl-phosphate synthase small subunit: carA (EC55989_0031).
3) Carbamoyl phosphate => L-Citrulline. Reaction R01398 (argI), as in step 1 of module M00844.
4) L-Citrulline => N-(L-Arginino)succinate. Reaction R01954 (argG), as in step 2 of module M00844.
5) N-(L-Arginino)succinate => L-Arginine. Reaction R01086 (argH), as in step 3 of module M00844.
6) L-Arginine => CO2 + Ammonia. Reaction R13308. No gene is listed for this step.

Further reactions
* N-Acetyl-L-citrulline => L-Citrulline. N-Acetyl-L-citrulline + H2O <=> Acetate + L-Citrulline (R09107, EC 3.5.1.16). Catalysed by acetylornithine deacetylase: argE.
* Ammonia <=> Carbamoyl phosphate. ATP + Ammonia + HCO3- <=> ADP + Carbamoyl phosphate + H2O (R00150, EC 2.7.2.2). Catalysed by carbamate kinase: yahI (EC55989_0325), ybcF (EC55989_0535), yqeA (EC55989_3161).
* L-Glutamate <=> Ammonia. L-Glutamate + NADP+ + H2O <=> 2-Oxoglutarate + Ammonia + NADPH + H+ (R00248, EC 1.4.1.4). Catalysed by glutamate dehydrogenase (NADP+): gdhA (EC55989_1928).
* L-Glutamine => Ammonia. L-Glutamine + H2O <=> L-Glutamate + Ammonia (R00256, EC 3.5.1.2, 6.3.5.5). Catalysed by glutaminase: ybaS (EC55989_0498), yneH (EC55989_1657); carbamoyl-phosphate synthase large subunit: carB; carbamoyl-phosphate synthase small subunit: carA.
* 2-Oxoglutarate => L-Glutamate. L-Alanine + 2-Oxoglutarate <=> Pyruvate + L-Glutamate (R00258, EC 2.6.1.2). Catalysed by alanine-synthesizing transaminase: yfbQ (EC55989_2534).
* 2-Oxoglutarate => L-Glutamate. L-Aspartate + 2-Oxoglutarate <=> Oxaloacetate + L-Glutamate (R00355, EC 2.6.1.1). Catalysed by aspartate aminotransferase: aspC (EC55989_0977).

Modules complete in this genome
* Ornithine biosynthesis, glutamate => ornithine (M00028)
* Arginine biosynthesis, ornithine => arginine (M00844)
